PlantCoreMetabolism v2.0.0 (cropsinsilico/tissue-specific-FBA-models): UDP-D-glucuronatebiosynthesis(fromless thanigreater thanmyoless than/igreater than-inositol)
Organism: an organism or community that the file does not name
3 reactions.

- OXYGEN-MOLECULE + MYO-INOSITOL -> GLUCURONATE + H+ + H2O in the cytoplasm. MYO-INOSITOL-OXYGENASE-RXN:Myo-inositol oxygenase (EC 1.13.99.1), no gene assigned.
- 0.65 ATP + 0.35 aATP + GLUCURONATE -> 0.5 ADP + 0.85 H+ + CPD-510 + 0.5 aADP in the cytoplasm. GLUCURONOKINASE-RXN:Glucuronokinase (EC 2.7.1.43), no gene assigned.
- 0.5 UTP + CPD-510 + 0.85 H+ + 0.5 aUTP <-> 0.65 PPi + UDP-GLUCURONATE + 0.35 aPPI in the cytoplasm. 2.7.7.44-RXN:Glucuronate-1-phosphate uridylyltransferase, no gene assigned.